One subsystem of EMBL GEMs Alkaliphilus transvaalensis ATCC 700919, a genome-scale metabolic model of Alkaliphilus transvaalensis ATCC 700919: 10 reactions and 12 genes.
The model file names no subsystems; reactions are grouped by the subsystem or pathway that their identifiers have in BiGG, VMH, KEGG or MetaCyc, so a group may be only a fragment of its pathway.

1. Dihydrofolate reductase
   7,8-Dihydrofolate + NADP+ ⇌ NADPH + Folate  (cytosol)
   Genes: WP_026477829.1

2. Formimidoyltransferase cyclodeaminase reversible, EC 4.3.1.4
   2 H+ + 5forthf c → 5,10-Methenyltetrahydrofolate + Ammonium  (cytosol)

3. Methenyltetrahydrofolate cyclohydrolase, EC 3.5.4.9
   H2O + 5,10-Methenyltetrahydrofolate ⇌ 10-Formyltetrahydrofolate + H+  (cytosol)
   Genes: WP_026476710.1 or WP_026476714.1 or WP_026477349.1

4. Methylenetetrahydrofolate dehydrogenase (NADP), EC 1.5.1.5
   5,10-Methylenetetrahydrofolate + NADP+ ⇌ 5,10-Methenyltetrahydrofolate + NADPH  (cytosol)
   Genes: WP_026477349.1

5. Glycolaldehyde dehydrogenase, EC 1.2.1.21
   Glycolaldehyde + H2O + NAD+ → Glycolate + 2 H+ + NADH  (cytosol)

6. Formimidoyltransferase cyclodeaminase, EC 4.3.1.4
   L-Glutamate + 5forthf c ⇌ H+ + 5,6,7,8-Tetrahydrofolate + N-Formimidoyl-L-glutamate  (cytosol)
   Genes: WP_026476712.1

7. Formate-tetrahydrofolate ligase, EC 6.3.4.3
   ATP + Formate + 5,6,7,8-Tetrahydrofolate → 10-Formyltetrahydrofolate + ADP + Phosphate  (cytosol)
   Genes: WP_026476710.1

8. Glycine Cleavage System, EC 2.1.2.10
   Glycine + NAD+ + 5,6,7,8-Tetrahydrofolate → CO2 + 5,10-Methylenetetrahydrofolate + NADH + Ammonium  (cytosol)
   Genes: WP_026478867.1 and WP_026478868.1 and WP_026478870.1 and WP_026478871.1 and WP_034328923.1

9. 2-amino-4-hydroxy-6-hydroxymethyldihydropteridine diphosphokinase
   ATP + 2 Amino 4 hydroxy 6 hydroxymethyl 7 8 dihydropteridine → AMP + H+ + 2 Amino 4 hydroxy 6 hydroxymethyl 7 8 dihydropteridine diphosphate  (cytosol)
   Genes: WP_026476863.1

10. Dihydropteroate synthase, EC 2.5.1.15
   4-Aminobenzoate + 2 Amino 4 hydroxy 6 hydroxymethyl 7 8 dihydropteridine diphosphate → Dihydropteroate + Diphosphate  (cytosol)
   Genes: WP_084281049.1

Subsystem: Folate Metabolism